Folate Metabolism in an organism or community that the file does not name
Subsystem of GCF_022693625.1 (pascalaldo/bigg_models_data), a genome-scale metabolic model of an organism or community that the file does not name. It holds 6 reactions and 5 genes.
The model file names no subsystems; reactions are grouped by the subsystem or pathway that their identifiers have in BiGG, VMH, KEGG or MetaCyc, so a group may be only a fragment of its pathway.

- Folate + NADPH + H+ => 7,8-Dihydrofolate + NADP+ in the cytosol. Folate reductase (EC 1.5.1.3), encoded by CLOINNGCF_022693625_07965.
- ATP + Formate + 5,6,7,8-Tetrahydrofolate => 10-Formyltetrahydrofolate + ADP + Phosphate in the cytosol. Formate-tetrahydrofolate ligase (EC 6.3.4.3), encoded by CLOINNGCF_022693625_04550 or CLOINNGCF_022693625_19925.
- H2O + 5,10-Methenyltetrahydrofolate <=> 10-Formyltetrahydrofolate + H+ in the cytosol. Methenyltetrahydrofolate cyclohydrolase (EC 1.5.1.15, 3.5.4.9), encoded by CLOINNGCF_022693625_04550 or CLOINNGCF_022693625_19925.
- Glycolaldehyde + H2O + NAD+ => Glycolate + 2 H+ + NADH in the cytosol. Glycolaldehyde dehydrogenase (EC 1.2.1.21), encoded by CLOINNGCF_022693625_11275.
- 5,10-Methylenetetrahydrofolate + NADP+ <=> 5,10-Methenyltetrahydrofolate + NADPH in the cytosol. Methylenetetrahydrofolate dehydrogenase (NADP) (EC 1.5.1.5), encoded by CLOINNGCF_022693625_04550.
- 2 H+ + 5,10-Methylenetetrahydrofolate + NADPH => 5-Methyltetrahydrofolate + NADP+ in the cytosol. 5 10 methylenetetrahydrofolatereductase  NADPH (EC 1.5.1.20), encoded by CLOINNGCF_022693625_07530.